Ubiquinone and other terpenoid-quinone biosynthesis in Ralstonia pickettii 12D
Subsystem of AGORA2 Ralstonia pickettii 12D, a genome-scale metabolic model of Ralstonia pickettii 12D, version 2.01. It holds 22 reactions and 8 genes.

- 2-Octaprenyl-3-methyl-6-methoxy-1,4-benzoquinone + NADPH + O2 → H2O + NADP+ + 2-Octaprenyl-3-methyl-5-hydroxy-6-methoxy-1,4-benzoquinone in the cytosol. oxidoreductase (EC 1.14.13.-), encoded by RPIC12D_RS13870.
- S-Adenosyl-L-methionine + 2-Octaprenyl-3-methyl-5-hydroxy-6-methoxy-1,4-benzoquinone ⇌ S-Adenosyl-L-homocysteine + Ubiquinone-8 in the cytosol. 3-demethylubiquinone-9 3-o-methyltransferase (EC 2.1.1.64), encoded by RPIC12D_RS04185.
- S-Adenosyl-L-homocysteine + H+ + Menaquinone 7 → 2-Demethylmenaquinone 7 + S-Adenosyl-L-methionine in the cytosol. S-adenosylmethione:2-demthylmenaquinone methyltransferase (menaquinone 7), reversed (EC 2.1.1.163), no gene assigned.
- 2-Demethylmenaquinone 7 + CO2 + NADH + Diphosphate → 1,4-Dihydroxy-2-naphthoate + all-trans-Heptaprenyl diphosphate + NAD+ in the cytosol. 1,4-dihydroxy-2-naphthoate polyprenyltransferase (EC 2.5.1.74), no gene assigned.
- 1,4-Dihydroxy-2-naphthoate + H+ + all-trans-Octaprenyl diphosphate → 2-Demethylmenaquinol 8 + CO2 + Diphosphate in the cytosol. 1,4-dihydroxy-2-naphthoate octaprenyltransferase (EC 2.5.1.74), no gene assigned.
- 2-Demethylmenaquinol 8 + S-Adenosyl-L-methionine → S-Adenosyl-L-homocysteine + H+ + Menaquinol 8 in the cytosol. S-adenosylmethione:2-demthylmenaquinole methyltransferase (menaquinone 8) (EC 2.1.1.163), no gene assigned.
- 2-Octaprenyl-3-methyl-5-hydroxy-6-methoxy-1,4-benzoquinol + S-Adenosyl-L-methionine → S-Adenosyl-L-homocysteine + H+ + Ubiquinol-8 in the cytosol. 3-Dimethylubiquinonol 3-methyltransferase (EC 2.1.1.64), no gene assigned.
- 2-Octaprenyl-6-hydroxyphenol + S-Adenosyl-L-methionine → 2-Octaprenyl-6-methoxyphenol + S-Adenosyl-L-homocysteine + H+ in the cytosol. 2-octaprenyl-6-hydroxyphenol methylase (EC 2.1.1.222, 2.1.1.64), encoded by RPIC12D_RS04185.
- 2-Octaprenyl-6-methoxyphenol + O2 → 2-Octaprenyl-6-methoxy-1,4-benzoquinone + H2O in the cytosol. 2-octaprenyl-6-methoxyphenol hydroxylase (EC 1.14.13.-), encoded by RPIC12D_RS01985.
- 2-Octaprenyl-6-methoxyphenol + 2 ATP + 3 H2O + NAD+ → 2-Octaprenyl-6-methoxy-1,4-benzoquinol + 2 ADP + 3 H+ + NADH + 2 phosphate in the cytosol. 2-octaprenyl-6-methoxyphenol hydroxylase (anaerobic) (EC 1.14.13.-), no gene assigned.
- 2-Octaprenyl-6-methoxy-1,4-benzoquinol + S-Adenosyl-L-methionine → 2-Octaprenyl-3-methyl-6-methoxy- 1,4-benzoquinol + S-Adenosyl-L-homocysteine + H+ in the cytosol. 2-Octaprenyl-6-methoxy-benzoquinol methylase (EC 2.1.1.201), no gene assigned.
- 2-Octaprenyl-3-methyl-6-methoxy- 1,4-benzoquinol + 2 ATP + 3 H2O + NAD+ → 2-Octaprenyl-3-methyl-5-hydroxy-6-methoxy-1,4-benzoquinol + 2 ADP + 3 H+ + NADH + 2 phosphate in the cytosol. 2-Octaprenyl-3-methyl-6-methoxy-1,4-benzoquinol hydroxylase (anaerobic) (EC 1.14.13.-), no gene assigned.
- chorismate → 4-hydroxybenzoate + Pyruvate in the cytosol. Chorismate pyruvate lyase (EC 4.1.3.40), encoded by RPIC12D_RS13090.
- 4-hydroxybenzoate + all-trans-Octaprenyl diphosphate → 3-Octaprenyl-4-hydroxybenzoate + Diphosphate in the cytosol. Hydroxybenzoate octaprenyltransferase (EC 2.5.1.39), encoded by RPIC12D_RS12565.
- 3-Octaprenyl-4-hydroxybenzoate + H+ → 2-Octaprenylphenol + CO2 in the cytosol. Octaprenyl-hydroxybenzoate decarboxylase (EC 4.1.1.-), encoded by RPIC12D_RS03500 or RPIC12D_RS14030.
- 2-Octaprenylphenol + H+ + NADPH + O2 → 2-Octaprenyl-6-hydroxyphenol + H2O + NADP+ in the cytosol. R04987 (EC 1.14.13.-), encoded by RPIC12D_RS01745.
- 2-Octaprenylphenol + 2 ATP + 3 H2O + NAD+ → 2-Octaprenyl-6-hydroxyphenol + 2 ADP + 3 H+ + NADH + 2 phosphate in the cytosol. 2-Octaprenylphenol hydroxylase (anaerobic), no gene assigned.
- 2-Oxoglutarate + H+ + Isochorismate ⇌ 2-Succinyl-6-hydroxy-2,4-cyclohexadiene-1-carboxylate + CO2 + Pyruvate in the cytosol. 2 succinyl 6 hydroxy 2 4 cyclohexadiene 1 carboxylate synthase (EC 4.2.99.20, 2.2.1.9), no gene assigned.
- 2-Succinyl-6-hydroxy-2,4-cyclohexadiene-1-carboxylate → H2O + o-Succinylbenzoate in the cytosol. O-succinylbenzoate-CoA synthase (EC 4.2.1.-), no gene assigned.
- ATP + CoA + o-Succinylbenzoate → AMP + Diphosphate + O-Succinylbenzoyl-CoA in the cytosol. o-succinylbenzoate-CoA ligase (EC 6.2.1.26), no gene assigned.
- O-Succinylbenzoyl-CoA → CoA + 1,4-Dihydroxy-2-naphthoate in the cytosol. naphthoate synthase (EC 4.1.3.36), no gene assigned.
- chorismate ⇌ Isochorismate in the cytosol. isochorismate synthase (EC 5.4.99.6), no gene assigned.